purine ribonucleosides degradation in Segatella copri DSM 18205
Subsystem of Generated by homology with MetaCyc database (JunGeng/Microbiota-D3), a genome-scale metabolic model of Segatella copri DSM 18205. It holds 3 reactions and 1 gene.

1. inosine phosphorylase (INOPHOSPHOR-RXN), EC 2.4.2.1
   inosine + phosphate <-> hypoxanthine + alpha-D-ribose-1-phosphate  (system)
   Genes: LK433_RS12360 [WP_082231209.1]
   Evidence: PMID 11337031
   Rhea 27649; KEGG R01863

2. guanosine phosphorylase (RXN0-5199), EC 2.4.2.15, 2.4.2.1
   guanosine + phosphate <-> guanine + alpha-D-ribose-1-phosphate  (system)
   Genes: LK433_RS12360 [WP_082231209.1]
   Rhea 13236; KEGG R02147

3. xanthosine phosphorylase;purine nucleoside phosphorylase (XANTHOSINEPHOSPHORY-RXN), EC 2.4.2.1
   phosphate + xanthosine -> alpha-D-ribose-1-phosphate + xanthine  (system)
   Genes: LK433_RS12360 [WP_082231209.1]
   Evidence: PMID 11337031, 12180982
   Rhea 27639; KEGG R02297